Nucleotide salvage pathway in Aggregatibacter aphrophilus NJ8700
Subsystem of AGORA2 Aggregatibacter aphrophilus NJ8700, a genome-scale metabolic model of Aggregatibacter aphrophilus NJ8700, version 2.01. It holds 4 reactions and 5 genes.

1. Adenine Phosphoribosyltransferase (ADPT), EC 2.4.2.7, 2.4.2.8
   Adenine + 5-Phospho-alpha-D-ribose 1-diphosphate -> AMP + Diphosphate  (cytosol)
   Genes: g.2675.peg.1115

2. Guanine Phosphoribosyltransferase (GUAPRT), EC 2.4.2.22, 2.4.2.7, 2.4.2.8
   Guanine + 5-Phospho-alpha-D-ribose 1-diphosphate -> GMP + Diphosphate  (cytosol)
   Genes: g.2675.peg.34 or g.2675.peg.769

3. Hypoxanthine Phosphoribosyltransferase (Hypoxanthine) (HXPRT), EC 2.4.2.8
   Hypoxanthine + 5-Phospho-alpha-D-ribose 1-diphosphate -> IMP + Diphosphate  (cytosol)
   Genes: g.2675.peg.34

4. uracil phosphoribosyltransferase (UPPRT), EC 2.4.2.9
   5-Phospho-alpha-D-ribose 1-diphosphate + uracil -> Diphosphate + UMP  (cytosol)
   Genes: (g.2675.peg.1821 or g.2675.peg.246) and g.2675.peg.1821